One subsystem of AGORA 1.03 Enterococcus phoeniculicola ATCC BAA-412, a genome-scale metabolic model of Enterococcus phoeniculicola ATCC BAA-412: 21 reactions and 36 genes.

1. 1,4-beta-D-Glucan glucohydrolase, EC 3.2.1.21, 3.2.1.74
   cellobiose + H2O => 2 D-glucose  (cytosol)
   Genes: g.30366.CDS.3017 or g.30366.CDS.303 or g.30366.CDS.887 or g.30366.CDS.1411 or g.30366.CDS.3462 or g.30366.CDS.545 or g.30366.CDS.364 or g.30366.CDS.2771 or g.30366.CDS.2434 or g.30366.CDS.412 or g.30366.CDS.1097 or g.30366.CDS.594 or g.30366.CDS.647 or g.30366.CDS.2727 or g.30366.CDS.482

2. beta-glucosidase (methyl-alpha-D-glucoside)
   H2O + alpha-Methyl-D-glucoside <=> D-glucose + methanol  (cytosol)
   Genes: g.30366.CDS.3017 or g.30366.CDS.887 or g.30366.CDS.303 or g.30366.CDS.1411 or g.30366.CDS.364 or g.30366.CDS.545 or g.30366.CDS.3462 or g.30366.CDS.412 or g.30366.CDS.1097 or g.30366.CDS.2434 or g.30366.CDS.2771 or g.30366.CDS.594 or g.30366.CDS.2727 or g.30366.CDS.482 or g.30366.CDS.647

3. beta-glucosidase
   H2O + beta-Methylglucoside <=> D-glucose + methanol  (cytosol)
   Genes: g.30366.CDS.1411 or g.30366.CDS.887 or g.30366.CDS.303 or g.30366.CDS.3017 or g.30366.CDS.2727 or g.30366.CDS.482 or g.30366.CDS.647 or g.30366.CDS.594 or g.30366.CDS.412 or g.30366.CDS.1097 or g.30366.CDS.2434 or g.30366.CDS.2771 or g.30366.CDS.364 or g.30366.CDS.545 or g.30366.CDS.3462

4. Maltose phosphorylase
   Maltose + phosphate <=> beta D-Glucose 1-phosphate + D-glucose  (cytosol)
   Genes: (g.30366.CDS.591 or g.30366.CDS.2467 or g.30366.CDS.2163 or g.30366.CDS.2963 or g.30366.CDS.1766) and (g.30366.CDS.1766 or g.30366.CDS.2963 or g.30366.CDS.2163 or g.30366.CDS.2467 or g.30366.CDS.591)

5. alpha,alpha-Trehalose:orthophosphate beta-D-glucosyltransferase
   phosphate + Trehalose <=> beta D-Glucose 1-phosphate + D-glucose  (cytosol)
   Genes: (g.30366.CDS.2467 or g.30366.CDS.591 or g.30366.CDS.2163 or g.30366.CDS.1766 or g.30366.CDS.2963) and (g.30366.CDS.1766 or g.30366.CDS.2963 or g.30366.CDS.2467 or g.30366.CDS.591 or g.30366.CDS.2163)

6. 1,4-beta-D-Glucan glucohydrolase, reversible
   cellobiose + H2O <=> 2 beta D-glucose  (cytosol)
   Genes: g.30366.CDS.3017 or g.30366.CDS.1411 or g.30366.CDS.887 or g.30366.CDS.303 or g.30366.CDS.412 or g.30366.CDS.1097 or g.30366.CDS.2771 or g.30366.CDS.2434 or g.30366.CDS.364 or g.30366.CDS.545 or g.30366.CDS.3462 or g.30366.CDS.2727 or g.30366.CDS.482 or g.30366.CDS.647 or g.30366.CDS.594

7. Maltodextrin glucosidase (dextrin)
   Dextrin + 5 H2O => 6 D-glucose  (cytosol)
   Genes: g.30366.CDS.2959 or g.30366.CDS.2592

8. beta-fructofuranosidase, EC 3.2.1.26
   H2O + Sucrose 6-phosphate => D-Fructose + D-Glucose 6-phosphate  (cytosol)

9. trehalose 6-phosphate:phosphate b-D-glucosyltransferase
   phosphate + alpha,alpha-Trehalose 6-phosphate <=> D-Glucose 1-phosphate + D-Glucose 6-phosphate  (cytosol)
   Genes: g.30366.CDS.2764

10. 3 phospho D glyceroyl phosphate alpha D glucose 1 phosphate 6 phosphotransferase
   3-Phospho-D-glyceroyl phosphate + D-Glucose 1-phosphate <=> 3-Phospho-D-glycerate + Alpha-D-Glucose 1,6-bisphosphate  (cytosol)
   Genes: g.30366.CDS.1395

11. Isomaltose 6-alpha-D-glucanohydrolase
   H2O + Isomaltose, Brachiose => 2 D-glucose  (cytosol)
   Genes: g.30366.CDS.2959 or g.30366.CDS.2592

12. maltose-6-phosphate hydrolase
   H2O + Maltose 6-phosphate => D-Glucose 6-phosphate + D-glucose  (cytosol)
   Genes: g.30366.CDS.466 or g.30366.CDS.993

13. Maltodextrin glucosidase (maltoheptaose), EC 3.2.1.20
   H2O + maltoheptaose => D-glucose + Maltohexaose  (cytosol)
   Genes: g.30366.CDS.2592 or g.30366.CDS.2959

14. Maltodextrin glucosidase (maltohexaose), EC 3.2.1.20
   H2O + Maltohexaose => D-glucose + maltopentaose  (cytosol)
   Genes: g.30366.CDS.2959 or g.30366.CDS.2592

15. Maltodextrin glucosidase (maltopentaose), EC 3.2.1.20, 3.2.1.74
   H2O + maltopentaose => D-glucose + Maltotetraose  (cytosol)
   Genes: g.30366.CDS.2959 or g.30366.CDS.2592

16. Maltodextrin glucosidase (maltotetraose)
   H2O + Maltotetraose => D-glucose + maltotriose  (cytosol)
   Genes: g.30366.CDS.2959 or g.30366.CDS.2592

17. Maltodextrin Glucosidase (Maltotriose), EC 3.2.1.20
   H2O + maltotriose => D-glucose + Maltose  (cytosol)
   Genes: g.30366.CDS.2959 or g.30366.CDS.2592

18. Alpha-Glucosidase, EC 3.2.1.20
   H2O + Maltose => 2 D-glucose  (cytosol)
   Genes: (g.30366.CDS.2959 or g.30366.CDS.2592) or g.30366.CDS.1932 or g.30366.CDS.2996 or (g.30366.CDS.878 or g.30366.CDS.519 or g.30366.CDS.2500 or g.30366.CDS.1604 or g.30366.CDS.463)

19. maltose O-acetyltransferase, EC 2.3.1.79
   Acetyl-CoA + Maltose <=> Acetyl-maltose + CoA  (cytosol)
   Genes: g.30366.CDS.158

20. trehalose-6-phosphate hydrolase, EC 3.2.1.122, 3.2.1.93
   H2O + alpha,alpha-Trehalose 6-phosphate => D-Glucose 6-phosphate + D-glucose  (cytosol)
   Genes: g.30366.CDS.2797

21. Alpha, Alpha-Trehalase, EC 3.2.1.28
   H2O + Trehalose => 2 D-glucose  (cytosol)
   Genes: g.30366.CDS.2876

Subsystem: Starch and sucrose metabolism